Lactobacillus plantarum strain FlyG20.2.6 (Tjmoutinho/Lactobacillus): Folate biosynthesis
Organism: Lactiplantibacillus plantarum
10 reactions and 9 genes.
The model file names no subsystems; reactions are grouped by the subsystem or pathway that their identifiers have in BiGG, VMH, KEGG or MetaCyc, so a group may be only a fragment of its pathway.

- Dihydroneopterin <-> Glycolaldehyde + 6-hydroxymethyl dihydropterin in the cytosol. 2-amino-4-hydroxy-6-(D-erythro-1,2,3-trihydroxypropyl)-7,8-dihydropteridine glycolaldehyde-lyase (EC 4.1.2.25), encoded by 1590_._609_._peg_._2664.
- ATP + 6-hydroxymethyl dihydropterin <-> AMP + H+ + 2-Amino-4-hydroxy-6-hydroxymethyl-7-8-dihydropteridinediphosphate in the cytosol. ATP:2-amino-4-hydroxy-6-hydroxymethyl-7,8-dihydropteridine 6'-pyrophosphotransferase (EC 2.7.6.3), encoded by 1590_._609_._peg_._2665.
- ABEE + 2-Amino-4-hydroxy-6-hydroxymethyl-7-8-dihydropteridinediphosphate -> PPi + H+ + Dihydropteroate in the cytosol. 2-amino-4-hydroxy-6-hydroxymethyl-7,8-dihydropteridine-diphosphate:4-aminobenzoate 2-amino-4-hydroxydihydropteridine-6-methenyltransferase (EC 2.5.1.15), encoded by 1590_._609_._peg_._2669 or 1590_._609_._peg_._1610.
- ABEE + 6-hydroxymethyl dihydropterin <-> H2O + Dihydropteroate in the cytosol. 2-amino-4-hydroxy-6-hydroxymethyl-7,8-dihydropteridine:4-aminobenzoate 2-amino-4-hydroxydihydropteridine-6-methenyltransferase (EC 2.5.1.15), encoded by 1590_._609_._peg_._2669 or 1590_._609_._peg_._1610.
- ATP + L-Glutamate + Dihydropteroate -> ADP + Phosphate + H+ + Dihydrofolate in the cytosol. 7,8-dihydropteroate:L-glutamate ligase (ADP-forming) (EC 6.3.2.12, 6.3.2.17), encoded by (1590_._609_._peg_._2667 or 1590_._609_._peg_._85 or 1590_._609_._peg_._86) and (1590_._609_._peg_._2667 or 1590_._609_._peg_._85 or 1590_._609_._peg_._86).
- H2O + GTP -> Formamidopyrimidine nucleoside triphosphate in the cytosol. GTP 8,9-hydrolase (EC 3.5.4.16), encoded by 1590_._609_._peg_._2666 or 1590_._609_._peg_._923.
- H2O + Formamidopyrimidine nucleoside triphosphate <-> Formate + H+ + 2,5-Diaminopyrimidine nucleoside triphosphate in the cytosol. formamidopyrimidine nucleoside triphosphate amidohydrolase (EC 3.5.4.16), encoded by 1590_._609_._peg_._2666 or 1590_._609_._peg_._923.
- 2,5-Diaminopyrimidine nucleoside triphosphate <-> 2,5-Diamino-6-(5'-triphosphoryl-3',4'-trihydroxy-2'-oxopentyl)- amino-4-oxopyrimidine in the cytosol. 2,5-Diaminopyrimidine nucleoside triphosphate mutase (EC 3.5.4.16), encoded by 1590_._609_._peg_._2666 or 1590_._609_._peg_._923.
- 2,5-Diamino-6-(5'-triphosphoryl-3',4'-trihydroxy-2'-oxopentyl)- amino-4-oxopyrimidine -> H2O + 7,8-Dihydroneopterin 3'-triphosphate in the cytosol. 2-Amino-4-hydroxy-6-(erythro-1,2,3-trihydroxypropyl) dihydropteridine triphosphate hydrolase (EC 3.5.4.16), encoded by 1590_._609_._peg_._2666 or 1590_._609_._peg_._923.
- ATP + L-Glutamate + Tetrahydrofolate -> ADP + Phosphate + H+ + THF-L-glutamate in the cytosol. Tetrahydrofolate:L-glutamate gamma-ligase (ADP-forming) (EC 6.3.2.17), encoded by (1590_._609_._peg_._2667 or 1590_._609_._peg_._85 or 1590_._609_._peg_._86) and (1590_._609_._peg_._2667 or 1590_._609_._peg_._85 or 1590_._609_._peg_._86).

Genes: 1590_._609_._peg_._2669, 1590_._609_._peg_._1610, 1590_._609_._peg_._2664, 1590_._609_._peg_._2666, 1590_._609_._peg_._923, 1590_._609_._peg_._2665, 1590_._609_._peg_._2667, 1590_._609_._peg_._85, 1590_._609_._peg_._86